One subsystem of agita_genomic (mishakula-group/Dechloromonas_agitata_GSM), a genome-scale metabolic model of an organism or community that the file does not name: 3 reactions and 1 gene.
The model file names no subsystems; reactions are grouped by the subsystem or pathway that their identifiers have in BiGG, VMH, KEGG or MetaCyc, so a group may be only a fragment of its pathway.

- ATP-c0 + GLUM-c0 -> ADP-c0 + D-Glucosamine phosphate-c0 + H+-c0 in the cytosol. ATP:D-glucosamine 6-phosphotransferase (EC 2.7.1.1, 2.7.1.2), encoded by NZ_KI912532_1_1518176_1517277. KEGG R01961; MetaNetX MNXR100613.
- GLUM-c0 + ITP-c0 -> D-Glucosamine phosphate-c0 + H+-c0 + IDP-c0 in the cytosol. ITP:D-glucosamine 6-phosphotransferase (EC 2.7.1.1, 2.7.1.2), encoded by NZ_KI912532_1_1518176_1517277. KEGG R01964; MetaNetX MNXR105330.
- dATP-c0 + GLUM-c0 -> dADP-c0 + D-Glucosamine phosphate-c0 + H+-c0 in the cytosol. dATP:D-glucosamine 6-phosphotransferase (EC 2.7.1.1, 2.7.1.2), encoded by NZ_KI912532_1_1518176_1517277. KEGG R01965; MetaNetX MNXR105331.

Subsystem: Aminosugar metabolism